AGORA2 Salmonella enterica subsp enterica serovar Enteritidis str CVM N202: Heme synthesis
Organism: Salmonella enterica subsp enterica serovar Enteritidis str CVM N202
9 reactions and 8 genes.

1. Ferrochelatase, Cytosol (FCLTc)
   Fe2+ + Protoporphyrin => 2 H+ + Protoheme  (cytosol)
   Genes: SEEEN202_RS44720

2. Heme O synthase (HEMEOS), EC 2.5.1.-
   Farnesyl diphosphate + H2O + Protoheme => Heme O + Diphosphate  (cytosol)
   Genes: SEEEN202_RS44480

3. glutamate-1-semialdehyde aminotransferase (G1SAT), EC 5.4.3.8
   L-Glutamate 1-semialdehyde <=> 5-Amino-4-oxopentanoate  (cytosol)
   Genes: SEEEN202_RS40585

4. Porphobilinogen Synthase (PPBNGS), EC 4.2.1.24
   2 5-Amino-4-oxopentanoate => 2 H2O + H+ + Porphobilinogen  (cytosol)
   Genes: SEEEN202_RS44145

5. Hydroxymethylbilane Synthase (HMBS), EC 2.5.1.61, 4.3.1.8
   H2O + 4 Porphobilinogen => Hydroxymethylbilane + 4 Ammonium  (cytosol)
   Genes: SEEEN202_RS25320

6. Uroporphyrinogen-Iii Synthase (UPP3S), EC 4.2.1.75
   Hydroxymethylbilane => H2O + Uroporphyrinogen III  (cytosol)
   Genes: SEEEN202_RS25325

7. Uroporphyrinogen Decarboxylase (Uroporphyrinogen Iii) (UPPDC1), EC 4.1.1.37
   4 H+ + Uroporphyrinogen III => 4 CO2 + Coproporphyrinogen III  (cytosol)
   Genes: SEEEN202_RS33660

8. Coproporphyrinogen Oxidase (O2 Required) (CPPPGO), EC 1.3.3.3
   Coproporphyrinogen III + 2 H+ + O2 => 2 CO2 + 2 H2O + Protoporphyrinogen IX  (cytosol)
   Genes: SEEEN202_RS24800

9. uroporphyrinogen decarboxylase (uroporphyrinogen I) (UPPDC2b), EC 4.1.1.37
   UroporphyrinogenI + 4 H+ => 4 CO2 + Coproporphyrinogen I  (cytosol)
   Genes: SEEEN202_RS33660